E. coli iJR904 (bioasp/meneco-pp): Purine and Pyrimidine Biosynthesis
Organism: an organism or community that the file does not name
21 reactions.
The model file names no subsystems; reactions are grouped by the subsystem or pathway that their identifiers have in BiGG, VMH, KEGG or MetaCyc, so a group may be only a fragment of its pathway.

- (S)-2-[5-Amino-1-(5-phospho-D-ribosyl)imidazole-4-carboxamido]succinate <-> 5-Amino-1-(5-Phospho-D-ribosyl)imidazole-4-carboxamide + Fumarate in the cytosol. Adenylosuccinate lyase (EC 4.3.2.2), no gene assigned.
- 10-Formyltetrahydrofolate + 5-Amino-1-(5-Phospho-D-ribosyl)imidazole-4-carboxamide <-> 5,6,7,8-Tetrahydrofolate + 5-Formamido-1-(5-phospho-D-ribosyl)imidazole-4-carboxamide in the cytosol. Phosphoribosylaminoimidazolecarboxamide formyltransferase (EC 2.1.2.3), no gene assigned.
- H2O + IMP C10H11N4O8P <-> 5-Formamido-1-(5-phospho-D-ribosyl)imidazole-4-carboxamide in the cytosol. IMP cyclohydrolase (EC 2.1.2.3, 3.5.4.10), no gene assigned.
- 10-Formyltetrahydrofolate + N1-(5-Phospho-D-ribosyl)glycinamide <-> N2-Formyl-N1-(5-phospho-D-ribosyl)glycinamide + H+ + 5,6,7,8-Tetrahydrofolate in the cytosol. Phosphoribosylglycinamide formyltransferase (EC 2.1.2.2), no gene assigned.
- ATP C10H12N5O13P3 + N2-Formyl-N1-(5-phospho-D-ribosyl)glycinamide + gln-L + H2O -> ADP C10H12N5O10P2 + H+ + glu-L + Phosphate + 2-(Formamido)-N1-(5-phospho-D-ribosyl)acetamidine in the cytosol. Phosphoribosylformylglycinamidine synthase (EC 6.3.5.3), no gene assigned.
- ATP C10H12N5O13P3 + 2-(Formamido)-N1-(5-phospho-D-ribosyl)acetamidine -> ADP C10H12N5O10P2 + 2 H+ + Phosphate + 5-amino-1-(5-phospho-D-ribosyl)imidazole in the cytosol. Phosphoribosylaminoimidazole synthase (EC 6.3.3.1), no gene assigned.
- 5-amino-1-(5-phospho-D-ribosyl)imidazole + ATP C10H12N5O13P3 + Bicarbonate -> ADP C10H12N5O10P2 + H+ + Phosphate + 5-phosphoribosyl-5-carboxyaminoimidazole in the cytosol. Phosphoribosylaminoimidazole carboxylase (EC 6.3.4.18), no gene assigned.
- 5-amino-1-(5-phospho-D-ribosyl)imidazole-4-carboxylate <-> 5-phosphoribosyl-5-carboxyaminoimidazole in the cytosol. Phosphoribosylaminoimidazole carboxylase (mutase rxn) (EC 5.4.99.18), no gene assigned.
- N6-(1,2-Dicarboxyethyl)-AMP <-> Fumarate + AMP C10H12N5O7P in the cytosol. Adenylsuccinate lyase (EC 4.3.2.2), no gene assigned.
- ATP C10H12N5O13P3 + gln-L + H2O + UTP C9H11N2O15P3 -> ADP C10H12N5O10P2 + 2 H+ + glu-L + CTP C9H12N3O14P3 + Phosphate in the cytosol. CTP synthase (glutamine) (EC 6.3.4.2), no gene assigned.
- (S)-Dihydroorotate + Ubiquinone-8 -> Orotate C5H3N2O4 + Ubiquinol-8 in the cytosol. Dihydoorotic acid dehydrogenase (quinone8), no gene assigned.
- Orotidine 5'-phosphate + Diphosphate <-> Orotate C5H3N2O4 + 5-Phospho-alpha-D-ribose 1-diphosphate in the cytosol. Orotate phosphoribosyltransferase (EC 2.4.2.10), no gene assigned.
- gln-L + H2O + 5-Phospho-alpha-D-ribose 1-diphosphate -> glu-L + Diphosphate + 5-Phospho-beta-D-ribosylamine in the cytosol. Glutamine phosphoribosyldiphosphate amidotransferase (EC 2.4.2.14), no gene assigned.
- ATP C10H12N5O13P3 + Glycine + 5-Phospho-beta-D-ribosylamine <-> ADP C10H12N5O10P2 + H+ + N1-(5-Phospho-D-ribosyl)glycinamide + Phosphate in the cytosol. Phosphoribosylglycinamide synthase (EC 6.3.4.13), no gene assigned.
- ATP C10H12N5O13P3 + Formate + N1-(5-Phospho-D-ribosyl)glycinamide -> N2-Formyl-N1-(5-phospho-D-ribosyl)glycinamide + ADP C10H12N5O10P2 + H+ + Phosphate in the cytosol. GAR transformylase-T (EC 2.1.2, 2.1.2.-), no gene assigned.
- (S)-Dihydroorotate + Menaquinone 8 -> Menaquinol 8 + Orotate C5H3N2O4 in the cytosol. Dihydroorotic acid (menaquinone-8), no gene assigned.
- (S)-Dihydroorotate + H2O <-> H+ + N-Carbamoyl-L-aspartate in the cytosol. Dihydroorotase (EC 3.5.2.3), no gene assigned.
- asp-L + GTP C10H12N5O14P3 + IMP C10H11N4O8P -> 2 H+ + Phosphate + N6-(1,2-Dicarboxyethyl)-AMP + GDP C10H12N5O11P2 in the cytosol. Adenylosuccinate synthase (EC 6.3.4.4), no gene assigned.
- GMP C10H12N5O8P + 2 H+ + Nicotinamide adenine dinucleotide phosphate - reduced -> IMP C10H11N4O8P + Nicotinamide adenine dinucleotide phosphate + Ammonium in the cytosol. GMP reductase (EC 1.7.1.7), no gene assigned.
- H2O + IMP C10H11N4O8P + Nicotinamide adenine dinucleotide -> H+ + Xanthosine 5'-phosphate + Nicotinamide adenine dinucleotide - reduced in the cytosol. IMP dehydrogenase (EC 1.1.1.205), no gene assigned.
- ATP C10H12N5O13P3 + gln-L + H2O + Xanthosine 5'-phosphate -> 2 H+ + GMP C10H12N5O8P + glu-L + Diphosphate + AMP C10H12N5O7P in the cytosol. GMP synthase (EC 6.3.5.2), no gene assigned.